Cardiolipin Biosynthesis CL(15:0/i-15:0/23:0/23:0) (SMP0300992)

Organism: Mus musculus
Category: Metabolite Pathway / Metabolic

Summary:
Cardiolipin (CL) is an important component of the inner mitochondrial membrane where it constitutes about 20% of the total lipid composition. It is essential for the optimal function of numerous enzymes that are involved in mitochondrial energy metabolism (Wikipedia). Cardiolipin biosynthesis occurs mainly in the mitochondria, but there also exists an alternative synthesis route for CDP-diacylglycerol that takes place in the endoplasmic reticulum. This second route may supplement this pathway. All membrane-localized enzymes are coloured dark green in the image. First, dihydroxyacetone phosphate (or glycerone phosphate) from glycolysis is used by the cytosolic enzyme glycerol-3-phosphate dehydrogenase [NAD(+)] to synthesize sn-glycerol 3-phosphate. Second, the mitochondrial outer membrane enzyme glycerol-3-phosphate acyltransferase esterifies an acyl-group to the sn-1 position of sn-glycerol 3-phosphate to form 1-acyl-sn-glycerol 3-phosphate (lysophosphatidic acid or LPA). Third, the enzyme 1-acyl-sn-glycerol-3-phosphate acyltransferase converts LPA into phosphatidic acid (PA or 1,2-diacyl-sn-glycerol 3-phosphate) by esterifying an acyl-group to the sn-2 position of the glycerol backbone. PA is then transferred to the inner mitochondrial membrane to continue cardiolipin synthesis. Fourth, magnesium-dependent phosphatidate cytidylyltransferase catalyzes the conversion of PA into CDP-diacylglycerol. Fifth, CDP-diacylglycerol--glycerol-3-phosphate 3-phosphatidyltransferase synthesizes phosphatidylglycerophosphate (PGP). Sixth, phosphatidylglycerophosphatase and protein-tyrosine phosphatase dephosphorylates PGP to form phosphatidylglycerol (PG). Last, cardiolipin synthase catalyzes the synthesis of cardiolipin by transferring a phosphatidyl group from a second CDP-diacylglycerol to PG. It requires a divalent metal cation cofactor.

Proteins:
Glycerol-3-phosphate dehydrogenase [NAD(+)], cytoplasmic (Gpd1, P13707); Glycerol-3-phosphate dehydrogenase [NAD(+)], cytoplasmic (Gpd1, Q5DTS5); 1-Acyl-sn-glycerol-3-phosphate acyltransferase epsilon (Agpat5, Q9D1E8); 1-acyl-sn-glycerol-3-phosphate acyltransferase epsilon (Agpat5, Q8CGN6); Phosphatidate cytidylyltransferase 2 (Cds2, Q99L43); Phosphatidate cytidylyltransferase 2 (Cds2, Q6NSU1); CDP-diacylglycerol--glycerol-3-phosphate 3-phosphatidyltransferase, mitochondrial (Pgs1, Q8BHF7); CDP-diacylglycerol--glycerol-3-phosphate 3-phosphatidyltransferase, mitochondrial (Pgs1, Q8R4R7); Phosphatidylglycerophosphatase and protein-tyrosine phosphatase 1 (Ptpmt1, Q66GT5); Phosphatidylglycerophosphatase and protein-tyrosine phosphatase 1 (Ptpmt1, Q9D622); Glycerol-3-phosphate acyltransferase; Cardiolipin synthase

Genes in the diagram:
Gpam, Crls1

Metabolites:
CDP-DG(15:0/15:0); Coenzyme A; Cytidine monophosphate; Cytidine triphosphate; Dihydroxyacetone phosphate; Glycerol 3-phosphate; Hydrogen Ion; LysoPA(15:0/0:0); NAD; NADH; Oleoyl-CoA; PA(15:0/15:0); PG(16:0/16:0); PGP(15:0/15:0); Phosphate; Pyrophosphate; Tetradecanoyl-CoA ; Water

Reactions among these elements:
1. Dihydroxyacetone phosphate + NADH => Glycerol 3-phosphate + NAD; catalysed by Glycerol-3-phosphate dehydrogenase [NAD(+)], cytoplasmic (Gpd1)
2. CDP-DG(15:0/15:0) + Glycerol 3-phosphate => PGP(15:0/15:0) + Cytidine monophosphate; catalysed by CDP-diacylglycerol--glycerol-3-phosphate 3-phosphatidyltransferase, mitochondrial

References:
PMID 3027100, PMID 3755721, PMID 3015943, PMID 1721057, PMID 16682971, PMID 16141072